One subsystem of P_copri_DSM18205 (cumbof/muODE), a genome-scale metabolic model of an organism or community that the file does not name: 6 reactions and 1 gene.

1. L-Glutamate 5-semialdehyde:NAD+ oxidoreductase, EC 1.2.1.88
   H2O + NAD + L-Glutamate5-semialdehyde => 2 H+ + L-Glutamate + NADH  (cytosol)
   Genes: NZ_GG662014_1_295
   KEGG R00245; MetaNetX MNXR103352

2. (S)-1-pyrroline-5-carboxylate:NAD+ oxidoreductase, EC 1.2.1.88
   2 H2O + NAD + 1-Pyrroline-5-carboxylate => H+ + L-Glutamate + NADH  (cytosol)
   Genes: NZ_GG662014_1_295
   KEGG R00707; MetaNetX MNXR102301

3. (S)-1-pyrroline-5-carboxylate:NADP+ oxidoreductase, EC 1.2.1.88
   2 H2O + NADP + 1-Pyrroline-5-carboxylate => H+ + L-Glutamate + NADPH  (cytosol)
   Genes: NZ_GG662014_1_295
   KEGG R00708; MetaNetX MNXR106651

4. L-1-Pyrroline-3-hydroxy-5-carboxylate:NAD+ oxidoreductase, EC 1.2.1.88
   2 H2O + NAD + 3-Hydroxy-L-1-pyrroline-5-carboxylate <=> H+ + NADH + 4-Hydroxy-L-glutamate  (cytosol)
   Genes: NZ_GG662014_1_295

5. L-1-Pyrroline-3-hydroxy-5-carboxylate:NADP+ oxidoreductase, EC 1.2.1.88
   2 H2O + NADP + 3-Hydroxy-L-1-pyrroline-5-carboxylate <=> H+ + NADPH + 4-Hydroxy-L-glutamate  (cytosol)
   Genes: NZ_GG662014_1_295

6. L-erythro-4-Hydroxyglutamate:NAD+ oxidoreductase, EC 1.2.1.88
   2 H+ + NADH + 4-Hydroxy-L-glutamate <=> H2O + NAD + L-4-Hydroxyglutamatesemialdehyde  (cytosol)
   Genes: NZ_GG662014_1_295

Subsystem: L-proline degradation I